One subsystem of KBase model GCF_000739455.1, a genome-scale metabolic model of Corynebacterium imitans: 13 reactions and 9 genes.
The model file names no subsystems; reactions are grouped by the subsystem or pathway that their identifiers have in BiGG, VMH, KEGG or MetaCyc, so a group may be only a fragment of its pathway.

1. dimethyallyl diphosphate:NADP+ oxidoreductase, EC 1.17.1.2
   NADPH + H+ + 1-Hydroxy-2-methyl-2-butenyl 4-diphosphate → H2O + NADP + DMAPP  (cytosol)
   Genes: CIMIT_RS03975
   KEGG R07219

2. Isopentenyl-diphosphate delta3-delta2-isomerase, EC 5.3.3.2
   Isopentenyldiphosphate ⇌ DMAPP  (cytosol)
   Genes: CIMIT_RS08820 and CIMIT_RS08910
   KEGG R01123

3. Dimethylallyl-diphosphate:isopentenyl-diphosphate, EC 2.5.1.1
   Isopentenyldiphosphate + DMAPP → PPi + H+ + Geranyldiphosphate  (cytosol)
   Genes: CIMIT_RS08085
   KEGG R01658

4. Geranyl-diphosphate:isopentenyl-diphosphate geranyltrans-transferase, EC 2.5.1.10
   Isopentenyldiphosphate + Geranyldiphosphate → PPi + H+ + Farnesyldiphosphate  (cytosol)
   Genes: CIMIT_RS01570 or CIMIT_RS08085
   KEGG R02003

5. trans,trans-Farnesyl-diphosphate:isopentenyl-diphosphate farnesyltranstransferase, EC 2.5.1.29
   Isopentenyldiphosphate + Farnesyldiphosphate → PPi + H+ + Geranylgeranyl diphosphate  (cytosol)
   Genes: CIMIT_RS01570 or CIMIT_RS08085
   KEGG R02061

6. Undecaprenyl diphosphate synthase, EC 2.5.1.31
   8 Isopentenyldiphosphate + Farnesyldiphosphate → 8 PPi + 8 H+ + Bactoprenyl diphosphate  (cytosol)

7. 1-Deoxy-D-xylulose-5-phosphate isomeroreductase, EC 1.1.1.267
   NADP + 2-C-methyl-D-erythritol4-phosphate ⇌ NADPH + H+ + 1-deoxy-D-xylulose5-phosphate  (cytosol)
   Genes: CIMIT_RS07545
   KEGG R05688

8. 1-hydroxy-2-methyl-2-(E)-butenyl 4-diphosphate reductase (dmpp), EC 1.17.1.2
   NADH + H+ + 1-Hydroxy-2-methyl-2-butenyl 4-diphosphate → H2O + NAD + DMAPP  (cytosol)
   Genes: CIMIT_RS03975
   KEGG R08210

9. isopentenyl-diphosphate:NAD+ oxidoreductase, EC 1.17.1.2
   NADH + H+ + 1-Hydroxy-2-methyl-2-butenyl 4-diphosphate → H2O + NAD + Isopentenyldiphosphate  (cytosol)
   Genes: CIMIT_RS03975
   KEGG R08209

10. CTP: 2-C-Methyl-D-erythritol 4-phosphate cytidylyltransferase, EC 2.7.7.60
   CTP + 2-C-methyl-D-erythritol4-phosphate ⇌ PPi + 4--cytidine5-diphospho-2-C-methyl-D-erythritol  (cytosol)
   Genes: CIMIT_RS09960
   KEGG R05633

11. ATP:4-(Cytidine 5'-diphospho)-2-C-methyl-D-erythritol 2-phosphotransferase, EC 2.7.1.148
   ATP + 4--cytidine5-diphospho-2-C-methyl-D-erythritol ⇌ ADP + H+ + 2-phospho-4--cytidine5-diphospho-2-C-methyl-D-erythritol  (cytosol)
   Genes: CIMIT_RS03590
   KEGG R05634

12. 2-Phospho-4-(cytidine 5'-diphospho)-2-C-methyl-D-erythritol CMP-lyase (cyclizing), EC 4.6.1.12
   2-phospho-4--cytidine5-diphospho-2-C-methyl-D-erythritol ⇌ CMP + 2-C-methyl-D-erythritol2-4-cyclodiphosphate  (cytosol)
   Genes: CIMIT_RS09955
   KEGG R05637

13. isopentenyl-diphosphate:NAD(P)+ oxidoreductase, EC 1.17.1.2
   NADPH + H+ + 1-Hydroxy-2-methyl-2-butenyl 4-diphosphate → H2O + NADP + Isopentenyldiphosphate  (cytosol)
   Genes: CIMIT_RS03975
   KEGG R05884

Subsystem: Terpenoid backbone biosynthesis